dTDP-L-rhamnose biosynthesis in Acidaminococcus intestini
Subsystem of Generated by homology with MetaCyc database (JunGeng/Microbiota-D3), a genome-scale metabolic model of Acidaminococcus intestini. It holds 3 reactions and 4 genes.

1. glucose-1-phosphate thymidylyltransferase;dTDP-glucose pyrophosphorylase, EC 2.7.7.24
   alpha-D-glucopyranose 1-phosphate + H+ + dTTP -> dTDP-alpha-D-glucose + diphosphate  (system)
   Genes: rfbA [WP_009015907.1]

2. dTDP-glucose 4,6-dehydratase;dTDP-D-glucose 4,6-dehydratase;dTDP-glucose-4,6-dehydratase, EC 4.2.1.46
   dTDP-alpha-D-glucose -> dTDP-4-dehydro-6-deoxy-alpha-D-glucopyranose + H2O  (system)
   Genes: rfbB [WP_009015908.1] or WP_009015913.1

3. dTDP-4-dehydro-6-deoxy-alpha-D-glucose 3,5-epimerase;dTDP-4-dehydrorhamnose 3,5-epimerase;dTDP-4-keto-6-deoxyglucose 3,5-epimerase;dTDP-4-dehydro-6-deoxy-glucose-3,5-epimerase;dTDP-alpha-L-rhamnose synthase, EC 5.1.3.13
   dTDP-4-dehydro-6-deoxy-alpha-D-glucopyranose -> dTDP-4-dehydro-beta-L-rhamnose  (system)
   Genes: rfbC [WP_009015912.1]